Cardiolipin Biosynthesis CL(15:0/i-17:0/18:2(9Z,11Z)/i-22:0) (SMP0223185)

Organism: Homo sapiens
Category: Metabolite Pathway / Metabolic

Description:
Cardiolipin (CL) is an important component of the inner mitochondrial membrane where it constitutes about 20% of the total lipid composition. It is essential for the optimal function of numerous enzymes that are involved in mitochondrial energy metabolism (Wikipedia). Cardiolipin biosynthesis occurs mainly in the mitochondria, but there also exists an alternative synthesis route for CDP-diacylglycerol that takes place in the endoplasmic reticulum. This second route may supplement this pathway. All membrane-localized enzymes are coloured dark green in the image. First, dihydroxyacetone phosphate (or glycerone phosphate) from glycolysis is used by the cytosolic enzyme glycerol-3-phosphate dehydrogenase [NAD(+)] to synthesize sn-glycerol 3-phosphate. Second, the mitochondrial outer membrane enzyme glycerol-3-phosphate acyltransferase esterifies an acyl-group to the sn-1 position of sn-glycerol 3-phosphate to form 1-acyl-sn-glycerol 3-phosphate (lysophosphatidic acid or LPA). Third, the enzyme 1-acyl-sn-glycerol-3-phosphate acyltransferase converts LPA into phosphatidic acid (PA or 1,2-diacyl-sn-glycerol 3-phosphate) by esterifying an acyl-group to the sn-2 position of the glycerol backbone. PA is then transferred to the inner mitochondrial membrane to continue cardiolipin synthesis. Fourth, magnesium-dependent phosphatidate cytidylyltransferase catalyzes the conversion of PA into CDP-diacylglycerol. Fifth, CDP-diacylglycerol--glycerol-3-phosphate 3-phosphatidyltransferase synthesizes phosphatidylglycerophosphate (PGP). Sixth, phosphatidylglycerophosphatase and protein-tyrosine phosphatase dephosphorylates PGP to form phosphatidylglycerol (PG). Last, cardiolipin synthase catalyzes the synthesis of cardiolipin by transferring a phosphatidyl group from a second CDP-diacylglycerol to PG. It requires a divalent metal cation cofactor.

Proteins:
Glycerol-3-phosphate dehydrogenase [NAD(+)], cytoplasmic (GPD1, P21695); 1-Acyl-sn-glycerol-3-phosphate acyltransferase epsilon (AGPAT5, Q9NUQ2); Phosphatidate cytidylyltransferase 2 (CDS2, O95674); CDP-diacylglycerol--glycerol-3-phosphate 3-phosphatidyltransferase, mitochondrial (PGS1, Q32NB8); Phosphatidylglycerophosphatase and protein-tyrosine phosphatase 1 (PTPMT1, Q8WUK0); Cardiolipin synthase (CRLS1, Q9UJA2); Glycerol-3-phosphate acyltransferase

Genes in the diagram:
GPAM

Metabolites:
CDP-DG(15:0/15:0); Coenzyme A; Cytidine monophosphate; Cytidine triphosphate; Dihydroxyacetone phosphate; Glycerol 3-phosphate; Hydrogen Ion; LysoPA(15:0/0:0); NAD; NADH; Oleoyl-CoA; PA(15:0/15:0); PG(16:0/16:0); PGP(15:0/15:0); Phosphate; Pyrophosphate; Tetradecanoyl-CoA ; Water

Reactions among these elements:
1. Dihydroxyacetone phosphate + NADH => Glycerol 3-phosphate + NAD; enzyme: Glycerol-3-phosphate dehydrogenase [NAD(+)], cytoplasmic (GPD1)
2. CDP-DG(15:0/15:0) + Glycerol 3-phosphate => PGP(15:0/15:0) + Cytidine monophosphate; enzyme: CDP-diacylglycerol--glycerol-3-phosphate 3-phosphatidyltransferase, mitochondrial

References:
PMID 16678169, PMID 21173190, PMID 22409430, PMID 18238778, PMID 16460752, PMID 24549054, PMID 7772607, PMID 14702039, PMID 17974005